Phosphotransferase system (PTS) - Mycoplasmoides gallisepticum R(low)
KEGG pathway mga02060
Organism: Mycoplasmoides gallisepticum R(low) (Prokaryotes > Bacteria > Mycoplasmatota > Mycoplasmoides)
Genes are placed on KEGG's reference pathway by orthology. The organism may not use every step.
Class: Environmental Information Processing > Membrane transport

The phosphoenolpyruvate (PEP)-dependent phosphotransferase system (PTS) is a major mechanism used by bacteria for uptake of carbohydrates, particularly hexoses, hexitols, and disaccharides, where the source of energy is from PEP. The PTS consists of two general components, enzyme I (EI) and histidine phosphocarrier protein (HPr), and of membrane-bound sugar specific permeases (enzymes II). Each enzyme II (EII) complex consists of one or two hydrophobic integral membrane domains (domains C and D) and two hydrophilic domains (domains A and B). EII complexes may exist as distinct proteins or as a single multidomain protein. The PTS catalyzes the uptake of carbohydrates and their conversion into their respective phosphoesters during transport. There are four successive phosphoryl transfers in the PTS. Initial autophosphorylation of EI, using PEP as a substrate, is followed by transfer of the phosphoryl group from EI to HPr. EIIA catalyzes the self-phosphoryl transfer from HPr after which the phosphoryl group is transferred to histidine or cysteine residues of EIIB. The sugar is transported through the membrane-bound EIIC and is phosphorylated by the appropriate sugar-specific EIIB.

Interactions and regulation (reference wiring, genes placed by orthology):
* Key: -> activation, -| inhibition, => induced expression, =| repressed expression, --- binding, -+- dissociation, ..> indirect effect, -/- lost interaction, ... state change.
* ptsA -> fruB (phosphorylation)
* fruB -> ptsG_1 (phosphorylation)
* ptsG_1 is linked to D-Glucose 6-phosphate (relation type not given)
* fruB -> fruA (phosphorylation)
* D-Glucose/D-Glucoside is linked to ptsG_1 (relation type not given)

Genes:
* fruA (MGA_0508): PTS system fructose-specific enzyme EIIABC component [K02770; EC 2.7.1.202]
* fruB (MGA_0664): phosphocarrier protein HPr [K02784]
* ptsA (MGA_0763): phosphoenolpyruvate-protein kinase [K08483; EC 2.7.3.9]
* ptsG_1 (MGA_0855): PTS system glucose-specific IIABC component [K20118; EC 2.7.1.199]
